One subsystem of AGORA2 Streptococcus agalactiae CCUG 38383, a genome-scale metabolic model of Streptococcus agalactiae CCUG 38383, version 2.01: 9 reactions and 1 gene.

1. ATP phosphoribosyltransferase, EC 2.4.2.17
   ATP + 5-Phospho-alpha-D-ribose 1-diphosphate → Diphosphate + 1-(5-Phosphoribosyl)-ATP  (cytosol)

2. phosphoribosyl-ATP pyrophosphatase, EC 3.6.1.31
   H2O + 1-(5-Phosphoribosyl)-ATP → H+ + Diphosphate + 1-(5-Phosphoribosyl)-AMP  (cytosol)

3. phosphoribosyl-AMP cyclohydrolase, EC 3.5.4.19
   H2O + 1-(5-Phosphoribosyl)-AMP → 1-(5-Phosphoribosyl)-5-[(5-phosphoribosylamino)methylideneamino]imidazole-4-carboxamide  (cytosol)

4. 1-(5-phosphoribosyl)-5-[(5-phosphoribosylamino)methylideneamino)imidazole-4-carboxamide isomerase, EC 5.3.1.16
   1-(5-Phosphoribosyl)-5-[(5-phosphoribosylamino)methylideneamino]imidazole-4-carboxamide ⇌ 5-[(5-phospho-1-deoxyribulos-1-ylamino)methylideneamino]-1-(5-phosphoribosyl)imidazole-4-carboxamide  (cytosol)

5. Imidazole-glycerol-3-phosphate synthase, EC 2.4.2.-
   L-glutamine + 5-[(5-phospho-1-deoxyribulos-1-ylamino)methylideneamino]-1-(5-phosphoribosyl)imidazole-4-carboxamide → 5-Amino-1-(5-Phospho-D-ribosyl)imidazole-4-carboxamide + D-erythro-1-(Imidazol-4-yl)glycerol 3-phosphate + L-glutamate + H+  (cytosol)

6. imidazoleglycerol-phosphate dehydratase, EC 4.2.1.19
   D-erythro-1-(Imidazol-4-yl)glycerol 3-phosphate → H2O + 3-(Imidazol-4-yl)-2-oxopropyl phosphate  (cytosol)

7. Histidinol-phosphate aminotransferase (EC 2.6.1.9)
   2-Oxoglutarate + L-Histidinol phosphate ⇌ L-glutamate + 3-(Imidazol-4-yl)-2-oxopropyl phosphate  (cytosol)

8. histidinol-phosphatase, EC 3.1.3.15
   H2O + L-Histidinol phosphate → L-Histidinol + phosphate  (cytosol)
   Genes: 1154815.3.122_11.peg

9. histidinol dehydrogenase, EC 1.1.1.23
   H2O + L-Histidinol + 2 NAD+ → 3 H+ + L-histidine + 2 NADH  (cytosol)

Subsystem: Histidine metabolism